One subsystem of 1122125.13 (emmamglass/ProbioticsAndWomensHealth), a genome-scale metabolic model of Inquilinus limosus DSM 16000: 20 reactions and 38 genes.
The model file names no subsystems; reactions are grouped by the subsystem or pathway that their identifiers have in BiGG, VMH, KEGG or MetaCyc, so a group may be only a fragment of its pathway.
Gene identifiers with a prefix, such as fbt:D770_25305, appear to be sequence matches in KEGG and can belong to other species.

- Indole-3-acetamide + H2O → Indoleacetate + NH3 in the cytosol. Indole Acetamide Hydrolase (EC 3.5.1.4), encoded by fbt:D770_25305 or mtun:MTUNDRAET4_2178 or vei:Veis_0353 or mrd:Mrad2831_0230 or lagg:B0E33_10030 or azc:AZC_2020 or mvq:MYVA_1393.
- Indoleacetaldehyde + H2O + NAD ⇌ NADH + 2 H+ + Indoleacetate in the cytosol. Indole-3-acetaldehyde:NAD+ oxidoreductase (EC 1.2.1.3), encoded by bxe:Bxe_B1418 or pts:CUJ90_04075 or achr:C2U31_26865 or ctt:CtCNB1_3907 or lne:FZC33_16595 or moc:BB934_41980 or mlo:mll2219.
- 2 H2O + 3-Indoleacetonitrile ⇌ NH3 + Indoleacetate in the cytosol. 3-Indoleacetonitrile aminohydrolase (EC 3.5.5.1), encoded by pse:NH8B_1273 or gms:SOIL9_79060 or swi:Swit_2469.
- Indole-3-acetamide ⇌ 3-Indoleacetonitrile + H2O in the cytosol. Indole-3-acetamide hydro-lyase (EC 4.2.1.84), encoded by cdq:BOQ54_14255 or cdq:BOQ54_14250 or lmd:METH_05515.
- o-Aminomuconate + H2O → NH3 + 4-Oxalocrotonate in the cytosol. 2-Aminomuconate Aminohydrolase (EC 3.5.99.5), encoded by spkc:KC8_11580 or cox:E0W60_03795 or mvd:AWU67_16695 or pud:G9Q38_14245 or dji:CH75_03330 or sufl:FIL70_14010.
- 5-Hydroxy-N-formylkynurenine + H2O ⇌ 5-Hydroxykynurenine + Formate + H+ in the cytosol. Aryl-formylamine amidohydrolase (EC 3.5.1.9), encoded by pleo:OHA_1_02684 or smu:SMU_1172c.
- N-Formylkynurenine + H2O ⇌ L-Kynurenine + Formate + H+ in the cytosol. Arylformamidase (EC 3.5.1.9), encoded by pleo:OHA_1_02684 or smu:SMU_1172c.
- Formylanthranilate + H2O ⇌ Formate + H+ + Anthranilate in the cytosol. N-Formylanthranilate amidohydrolase (EC 3.5.1.9), encoded by pleo:OHA_1_02684 or smu:SMU_1172c.
- L-Kynurenine + H2O → L-Alanine + H+ + Anthranilate in the cytosol. L-Kynurenine hydrolase (EC 3.7.1.3), encoded by pstg:E8M01_20665.
- 3-Hydroxy-L-kynurenine + H2O → 3-Hydroxyanthranilate + L-Alanine + H+ in the cytosol. 3-Hydroxy-L-kynurenine hydrolase (EC 3.7.1.3), encoded by pstg:E8M01_20665.
- 4 O2 + 2 3-Hydroxyanthranilate → 2 O2- + Cinnavalininate + 2 H2O2 + 2 H+ in the cytosol. Hydorogen-peroxide:hydrogen-peroxide oxidoreductase (EC 1.11.1.21, 1.11.1.6), encoded by svl:Strvi_2526 or hda:BB347_06100 or mrd:Mrad2831_4410 or abq:ABAZ39_31705 or bbt:BBta_6389.
- Tryptamine + H2O + O2 → NH3 + H2O2 + Indoleacetaldehyde in the cytosol. Tryptamine:Oxygen Oxidoreductase(Deaminating) (EC 1.4.3.22, 1.4.3.4, 1.4.3.6), encoded by azz:DEW08_18770.
- Serotonin + H2O + O2 → NH3 + H2O2 + 5-Hydroxyindoleacetaldehyde in the cytosol. Serotonin Oxidase (EC 1.4.3.4), encoded by azz:DEW08_18770.
- 5-Hydroxyindoleacetaldehyde + H2O + NAD ⇌ 5-Hydroxyindoleacetate + NADH + 2 H+ in the cytosol. 5-Hydroxyindoleacetaldehyde:NAD+ oxidoreductase (EC 1.2.1.3), encoded by bxe:Bxe_B1418 or pts:CUJ90_04075 or achr:C2U31_26865 or ctt:CtCNB1_3907 or lne:FZC33_16595 or moc:BB934_41980 or mlo:mll2219.
- 3-Hydroxykynurenamine + O2 → Quinoline-4,8-diol + NH3 + H2O2 in the cytosol. 3-Hydroxykynurenamine:Oxygen Oxidoreductase(Deaminating)(Flavin-Containing) (EC 1.4.3.4), encoded by azz:DEW08_18770.
- 5-Hydroxykynurenamine + O2 → Quinoline-4,6-diol + NH3 + H2O2 in the cytosol. 5-Hydroxykynurenamine:Oxygen Oxidoreductase(Deaminating)(Flavin-Containing) (EC 1.4.3.4), encoded by azz:DEW08_18770.
- NAD + CoA + 2-Oxoadipate ⇌ NADH + CO2 + Glutaryl-CoA in the cytosol. 2-Oxoadipate Dehydrogenase Complex (EC 1.2.4.2, 1.8.1.4, 2.3.1.61), encoded by rce:RC1_2264.
- O2 + L-Tryptophan → N-Formylkynurenine in the cytosol. L-tryptophan:oxygen 2,3-oxidoreductase (decyclizing) (EC 1.13.11.11, 1.13.11.52), encoded by bvv:BHK69_04090.
- H2O + N-Formylkynurenine → L-Alanine + H+ + Formylanthranilate in the cytosol. Formylkynurenine hydrolase (EC 3.7.1.3), encoded by pstg:E8M01_20665.
- Acetyl-CoA + Serotonin → N-Acetylserotonin + CoA + H+ in the cytosol. Acetyl-CoA:aralkylamine N-acetyltransferase (EC 2.3.1.87), encoded by eame:GXP68_21665.

Subsystem: Tryptophan metabolism